modelKMX_galactosidase (edkerk/pcSecYeastSpecies): Transport (part 46 of 103)
Organism: an organism or community that the file does not name
21473 reactions and 269 genes.
The model file names no subsystems; reactions are grouped by the subsystem or pathway that their identifiers have in BiGG, VMH, KEGG or MetaCyc, so a group may be only a fragment of its pathway.

reaction | equation | compartment | EC | gene rule | PMID
r_1284_5_complex_formation | KLMA_10653_folding [cell envelope] → r 1284 5 complex [cytoplasm] | several | - | - | -
r_1285_4_complex_formation | KLMA_10653_folding [cell envelope] → r 1285 4 complex [cytoplasm] | several | - | - | -
r_1293_4_complex_formation | KLMA_10653_folding [cell envelope] → r 1293 4 complex [cytoplasm] | several | - | - | -
r_1294_5_complex_formation | KLMA_10653_folding [cell envelope] → r 1294 5 complex [cytoplasm] | several | - | - | -
r_1295_4_complex_formation | KLMA_10653_folding [cell envelope] → r 1295 4 complex [cytoplasm] | several | - | - | -
r_1297_7_complex_formation | KLMA_10653_folding [cell envelope] → r 1297 7 complex [cytoplasm] | several | - | - | -
KLMA_10654_Post_translation_PSTA_sec_BIP_NEFS_complex | 16 ATP [cytoplasm] + 16 H2O [cytoplasm] + KLMA 10654 translocate 3 [cytoplasm] → 16 H+ [cytoplasm] + 16 ADP [cytoplasm] + 16 phosphate [cytoplasm] + KLMA_10654 [endoplasmic reticulum] | several | - | - | -
KLMA_10654_Survaliancecplx formation of misfoled protein_Yos9p_Hrd1p_Hrd3p | 8 Ubiquitin for Transfer [cytoplasm] + KLMA_10654_misf_G5 [endoplasmic reticulum] → 8 Ubiquitin [cytoplasm] + KLMA 10654 misf G6 [cytoplasm] | several | - | - | -
KLMA 10654 mature LDSV Arf1p Sec3p Sec5p Sec6p Sec8p Sec10p Sec15p Exo70p Exo84p Sec4p Chc1p Clc1p | H2O [cytoplasm] + GTP [cytoplasm] + KLMA 10654 mature[Golgi] [Golgi] → H+ [cytoplasm] + phosphate [cytoplasm] + GDP [cytoplasm] + KLMA_10654_folding [cell envelope] | several | - | - | -
r_1394_5_fwd_complex_formation | KLMA_10654_folding [cell envelope] → r 1394 5 fwd complex [cytoplasm] | several | - | - | -
r_1394_5_rvs_complex_formation | KLMA_10654_folding [cell envelope] → r 1394 5 rvs complex [cytoplasm] | several | - | - | -
r_1396_2_complex_formation | KLMA_10654_folding [cell envelope] → r 1396 2 complex [cytoplasm] | several | - | - | -
r_1404_2_complex_formation | KLMA_10654_folding [cell envelope] → r 1404 2 complex [cytoplasm] | several | - | - | -
KLMA_10655_Post_translation_PSTA_sec_BIP_NEFS_complex | 39 ATP [cytoplasm] + 39 H2O [cytoplasm] + KLMA 10655 translocate 3 [cytoplasm] → 39 H+ [cytoplasm] + 39 ADP [cytoplasm] + 39 phosphate [cytoplasm] + KLMA_10655 [endoplasmic reticulum] | several | - | - | -
KLMA_10655_Survaliancecplx formation of misfoled protein_Yos9p_Hrd1p_Hrd3p | 8 Ubiquitin for Transfer [cytoplasm] + KLMA_10655_misf_G5 [endoplasmic reticulum] → 8 Ubiquitin [cytoplasm] + KLMA 10655 misf G6 [cytoplasm] | several | - | - | -
KLMA 10655 mature LDSV Arf1p Sec3p Sec5p Sec6p Sec8p Sec10p Sec15p Exo70p Exo84p Sec4p Chc1p Clc1p | H2O [cytoplasm] + GTP [cytoplasm] + KLMA 10655 mature[Golgi] [Golgi] → H+ [cytoplasm] + phosphate [cytoplasm] + GDP [cytoplasm] + KLMA_10655_folding [cell envelope] | several | - | - | -
r_1220_2_complex_formation | KLMA_10655_folding [cell envelope] → r 1220 2 complex [cytoplasm] | several | - | - | -
r_1221_1_complex_formation | KLMA_10655_folding [cell envelope] → r 1221 1 complex [cytoplasm] | several | - | - | -
r_1224_1_complex_formation | KLMA_10655_folding [cell envelope] → r 1224 1 complex [cytoplasm] | several | - | - | -
r_1226_1_complex_formation | KLMA_10655_folding [cell envelope] → r 1226 1 complex [cytoplasm] | several | - | - | -
r_1233_1_complex_formation | KLMA_10655_folding [cell envelope] → r 1233 1 complex [cytoplasm] | several | - | - | -
r_1235_1_complex_formation | KLMA_10655_folding [cell envelope] → r 1235 1 complex [cytoplasm] | several | - | - | -
r_1237_1_complex_formation | KLMA_10655_folding [cell envelope] → r 1237 1 complex [cytoplasm] | several | - | - | -
r_1238_2_complex_formation | KLMA_10655_folding [cell envelope] → r 1238 2 complex [cytoplasm] | several | - | - | -
r_1239_1_complex_formation | KLMA_10655_folding [cell envelope] → r 1239 1 complex [cytoplasm] | several | - | - | -
r_1243_2_complex_formation | KLMA_10655_folding [cell envelope] → r 1243 2 complex [cytoplasm] | several | - | - | -
r_1244_2_complex_formation | KLMA_10655_folding [cell envelope] → r 1244 2 complex [cytoplasm] | several | - | - | -
r_1245_1_complex_formation | KLMA_10655_folding [cell envelope] → r 1245 1 complex [cytoplasm] | several | - | - | -
r_1246_2_complex_formation | KLMA_10655_folding [cell envelope] → r 1246 2 complex [cytoplasm] | several | - | - | -
r_1247_1_complex_formation | KLMA_10655_folding [cell envelope] → r 1247 1 complex [cytoplasm] | several | - | - | -
r_1248_2_complex_formation | KLMA_10655_folding [cell envelope] → r 1248 2 complex [cytoplasm] | several | - | - | -
r_1249_1_complex_formation | KLMA_10655_folding [cell envelope] → r 1249 1 complex [cytoplasm] | several | - | - | -
r_1250_2_complex_formation | KLMA_10655_folding [cell envelope] → r 1250 2 complex [cytoplasm] | several | - | - | -
r_1251_1_complex_formation | KLMA_10655_folding [cell envelope] → r 1251 1 complex [cytoplasm] | several | - | - | -
r_1252_2_complex_formation | KLMA_10655_folding [cell envelope] → r 1252 2 complex [cytoplasm] | several | - | - | -
r_1253_1_complex_formation | KLMA_10655_folding [cell envelope] → r 1253 1 complex [cytoplasm] | several | - | - | -
r_1254_2_complex_formation | KLMA_10655_folding [cell envelope] → r 1254 2 complex [cytoplasm] | several | - | - | -
r_1255_1_complex_formation | KLMA_10655_folding [cell envelope] → r 1255 1 complex [cytoplasm] | several | - | - | -
r_1256_3_complex_formation | KLMA_10655_folding [cell envelope] → r 1256 3 complex [cytoplasm] | several | - | - | -
r_1257_1_complex_formation | KLMA_10655_folding [cell envelope] → r 1257 1 complex [cytoplasm] | several | - | - | -
r_1258_2_complex_formation | KLMA_10655_folding [cell envelope] → r 1258 2 complex [cytoplasm] | several | - | - | -
r_1259_1_complex_formation | KLMA_10655_folding [cell envelope] → r 1259 1 complex [cytoplasm] | several | - | - | -
r_1260_2_complex_formation | KLMA_10655_folding [cell envelope] → r 1260 2 complex [cytoplasm] | several | - | - | -
r_1261_1_complex_formation | KLMA_10655_folding [cell envelope] → r 1261 1 complex [cytoplasm] | several | - | - | -
r_1262_2_complex_formation | KLMA_10655_folding [cell envelope] → r 1262 2 complex [cytoplasm] | several | - | - | -
r_1263_1_complex_formation | KLMA_10655_folding [cell envelope] → r 1263 1 complex [cytoplasm] | several | - | - | -
r_1264_2_complex_formation | KLMA_10655_folding [cell envelope] → r 1264 2 complex [cytoplasm] | several | - | - | -
r_1265_1_complex_formation | KLMA_10655_folding [cell envelope] → r 1265 1 complex [cytoplasm] | several | - | - | -
r_1266_2_complex_formation | KLMA_10655_folding [cell envelope] → r 1266 2 complex [cytoplasm] | several | - | - | -
r_1267_1_complex_formation | KLMA_10655_folding [cell envelope] → r 1267 1 complex [cytoplasm] | several | - | - | -
r_1268_2_complex_formation | KLMA_10655_folding [cell envelope] → r 1268 2 complex [cytoplasm] | several | - | - | -
r_1269_1_complex_formation | KLMA_10655_folding [cell envelope] → r 1269 1 complex [cytoplasm] | several | - | - | -
r_1270_2_complex_formation | KLMA_10655_folding [cell envelope] → r 1270 2 complex [cytoplasm] | several | - | - | -
r_1271_1_complex_formation | KLMA_10655_folding [cell envelope] → r 1271 1 complex [cytoplasm] | several | - | - | -
r_1272_2_complex_formation | KLMA_10655_folding [cell envelope] → r 1272 2 complex [cytoplasm] | several | - | - | -
r_1273_1_complex_formation | KLMA_10655_folding [cell envelope] → r 1273 1 complex [cytoplasm] | several | - | - | -
r_1274_2_complex_formation | KLMA_10655_folding [cell envelope] → r 1274 2 complex [cytoplasm] | several | - | - | -
r_1275_1_complex_formation | KLMA_10655_folding [cell envelope] → r 1275 1 complex [cytoplasm] | several | - | - | -
r_1282_2_complex_formation | KLMA_10655_folding [cell envelope] → r 1282 2 complex [cytoplasm] | several | - | - | -
r_1283_1_complex_formation | KLMA_10655_folding [cell envelope] → r 1283 1 complex [cytoplasm] | several | - | - | -
r_1284_2_complex_formation | KLMA_10655_folding [cell envelope] → r 1284 2 complex [cytoplasm] | several | - | - | -
r_1285_1_complex_formation | KLMA_10655_folding [cell envelope] → r 1285 1 complex [cytoplasm] | several | - | - | -
r_1293_1_complex_formation | KLMA_10655_folding [cell envelope] → r 1293 1 complex [cytoplasm] | several | - | - | -
r_1294_2_complex_formation | KLMA_10655_folding [cell envelope] → r 1294 2 complex [cytoplasm] | several | - | - | -
r_1295_1_complex_formation | KLMA_10655_folding [cell envelope] → r 1295 1 complex [cytoplasm] | several | - | - | -
r_1297_2_complex_formation | KLMA_10655_folding [cell envelope] → r 1297 2 complex [cytoplasm] | several | - | - | -
KLMA_10656 Signal peptidase | H2O [cytoplasm] + KLMA 10656 translocate 3 [cytoplasm] → KLMA_10656 [endoplasmic reticulum] + KLMA_10656_sp [endoplasmic reticulum] | several | - | - | -
KLMA_10656_export sp to cytosol | KLMA_10656_sp [endoplasmic reticulum] → KLMA 10656 sp [cytoplasm] | several | - | - | -
KLMA_10656_M9_Survaliancecplx formation of misfoled protein_Yos9p_Hrd1p_Hrd3p | 8 Ubiquitin for Transfer [cytoplasm] + KLMA_10656_M9_misf_G5 [endoplasmic reticulum] → 8 Ubiquitin [cytoplasm] + KLMA 10656 M9 misf G6 [cytoplasm] | several | - | - | -
KLMA 10656 M9 ERAD sec Dsk2p Rad23p Png1p Uba1p complex | KLMA 10656 M9 misf G6 [cytoplasm] → 18 N-acetyl-alpha-D-glucosamine 1-phosphate [cytoplasm] + 63 D-mannose [endoplasmic reticulum] + KLMA 10656 misfolding [cytoplasm] | several | - | - | -
KLMA 10656 M8 GNG G4 mature LDSV Arf1p Sec3p Sec5p Sec6p Sec8p Sec10p Sec15p Exo70p Exo84p Sec4p Chc1p Clc1p | H2O [cytoplasm] + GTP [cytoplasm] + KLMA 10656 M8 GNG G4 mature[Golgi] [Golgi] → H+ [cytoplasm] + phosphate [cytoplasm] + GDP [cytoplasm] + KLMA_10656_folding [cell envelope] | several | - | - | -
r_0121_3_complex_formation | KLMA_10656_folding [cell envelope] → r 0121 3 complex [cytoplasm] | several | - | - | -
KLMA_10658 Signal peptidase | H2O [cytoplasm] + KLMA 10658 translocate 3 [cytoplasm] → KLMA_10658 [endoplasmic reticulum] + KLMA_10658_sp [endoplasmic reticulum] | several | - | - | -
KLMA_10658_OG_EROG_Pmt2p_Pmt5p_Pmt1p_Pmt6p_Pmt4p_Pmt3p_complex ER O-glycosylation | 2 dolichyl D-mannosyl phosphate [endoplasmic reticulum] + KLMA_10658 [endoplasmic reticulum] → 2 dolichyl phosphate[endoplasmic reticulum] + KLMA_10658_OG_M1 [endoplasmic reticulum] | several | - | - | -
KLMA_10658_export sp to cytosol | KLMA_10658_sp [endoplasmic reticulum] → KLMA 10658 sp [cytoplasm] | several | - | - | -
KLMA_10658_OG_M1_M9_Survaliancecplx formation of misfoled protein_Yos9p_Hrd1p_Hrd3p | 8 Ubiquitin for Transfer [cytoplasm] + KLMA_10658_OG_M1_M9_misf_G5 [endoplasmic reticulum] → 8 Ubiquitin [cytoplasm] + KLMA 10658 OG M1 M9 misf G6 [cytoplasm] | several | - | - | -
KLMA 10658 OG M1 M9 ERAD sec Dsk2p Rad23p Png1p Uba1p complex | KLMA 10658 OG M1 M9 misf G6 [cytoplasm] → 2 N-acetyl-alpha-D-glucosamine 1-phosphate [cytoplasm] + 9 D-mannose [endoplasmic reticulum] + KLMA 10658 misfolding [cytoplasm] | several | - | - | -
KLMA 10658 OG M1 M8 GNG G4 GOG G2 mature LDSV Arf1p Sec3p Sec5p Sec6p Sec8p Sec10p Sec15p Exo70p Exo84p Sec4p Chc1p Clc1p | H2O [cytoplasm] + GTP [cytoplasm] + KLMA 10658 OG M1 M8 GNG G4 GOG G2 mature[Golgi] [Golgi] → H+ [cytoplasm] + phosphate [cytoplasm] + GDP [cytoplasm] + KLMA_10658_folding [cell envelope] | several | - | - | -
r_0121_2_complex_formation | KLMA_10658_folding [cell envelope] → r 0121 2 complex [cytoplasm] | several | - | - | -
KLMA_10678_Post_translation_PSTA_sec_BIP_NEFS_complex | 34 ATP [cytoplasm] + 34 H2O [cytoplasm] + KLMA 10678 translocate 3 [cytoplasm] → 34 H+ [cytoplasm] + 34 ADP [cytoplasm] + 34 phosphate [cytoplasm] + KLMA_10678 [endoplasmic reticulum] | several | - | - | -
KLMA_10678_Survaliancecplx formation of misfoled protein_Yos9p_Hrd1p_Hrd3p | 8 Ubiquitin for Transfer [cytoplasm] + KLMA_10678_misf_G5 [endoplasmic reticulum] → 8 Ubiquitin [cytoplasm] + KLMA 10678 misf G6 [cytoplasm] | several | - | - | -
KLMA 10678 mature LDSV Arf1p Sec3p Sec5p Sec6p Sec8p Sec10p Sec15p Exo70p Exo84p Sec4p Chc1p Clc1p | H2O [cytoplasm] + GTP [cytoplasm] + KLMA 10678 mature[Golgi] [Golgi] → H+ [cytoplasm] + phosphate [cytoplasm] + GDP [cytoplasm] + KLMA_10678_folding [cell envelope] | several | - | - | -
r_1243_1_complex_formation | KLMA_10678_folding [cell envelope] → r 1243 1 complex [cytoplasm] | several | - | - | -
r_1256_2_complex_formation | KLMA_10678_folding [cell envelope] → r 1256 2 complex [cytoplasm] | several | - | - | -
r_1297_1_complex_formation | KLMA_10678_folding [cell envelope] → r 1297 1 complex [cytoplasm] | several | - | - | -
KLMA_10684 Signal peptidase | H2O [cytoplasm] + KLMA 10684 translocate 3 [cytoplasm] → KLMA_10684 [endoplasmic reticulum] + KLMA_10684_sp [endoplasmic reticulum] | several | - | - | -
KLMA_10684_export sp to cytosol | KLMA_10684_sp [endoplasmic reticulum] → KLMA 10684 sp [cytoplasm] | several | - | - | -
KLMA_10684_M9_Survaliancecplx formation of misfoled protein_Yos9p_Hrd1p_Hrd3p | 8 Ubiquitin for Transfer [cytoplasm] + KLMA_10684_M9_misf_G5 [endoplasmic reticulum] → 8 Ubiquitin [cytoplasm] + KLMA 10684 M9 misf G6 [cytoplasm] | several | - | - | -
KLMA 10684 M9 ERAD sec Dsk2p Rad23p Png1p Uba1p complex | KLMA 10684 M9 misf G6 [cytoplasm] → 6 N-acetyl-alpha-D-glucosamine 1-phosphate [cytoplasm] + 21 D-mannose [endoplasmic reticulum] + KLMA 10684 misfolding [cytoplasm] | several | - | - | -
KLMA 10684 M8 GNG G4 mature LDSV Arf1p Sec3p Sec5p Sec6p Sec8p Sec10p Sec15p Exo70p Exo84p Sec4p Chc1p Clc1p | H2O [cytoplasm] + GTP [cytoplasm] + KLMA 10684 M8 GNG G4 mature[Golgi] [Golgi] → H+ [cytoplasm] + phosphate [cytoplasm] + GDP [cytoplasm] + KLMA_10684_folding [cell envelope] | several | - | - | -
r_1333_2_complex_formation | KLMA_10684_folding [cell envelope] → r 1333 2 complex [cytoplasm] | several | - | - | -
r_1399_2_complex_formation | KLMA_10684_folding [cell envelope] → r 1399 2 complex [cytoplasm] | several | - | - | -
KLMA_10689_Post_translation_PSTB_sec_Get1_Get2_complex | KLMA 10689 translocate 2 [cytoplasm] → KLMA_10689 [endoplasmic reticulum] | several | - | - | -
KLMA_10689_GPI_G6_M9_Survaliancecplx formation of misfoled protein_Yos9p_Hrd1p_Hrd3p | 8 Ubiquitin for Transfer [cytoplasm] + KLMA_10689_GPI_G6_M9_misf_G5 [endoplasmic reticulum] → 8 Ubiquitin [cytoplasm] + KLMA 10689 GPI G6 M9 misf G6 [cytoplasm] | several | - | - | -
KLMA 10689 GPI G6 M9 ERAD sec Dsk2p Rad23p Png1p Uba1p complex | KLMA 10689 GPI G6 M9 misf G6 [cytoplasm] → 2 N-acetyl-alpha-D-glucosamine 1-phosphate [cytoplasm] + 7 D-mannose [endoplasmic reticulum] + KLMA 10689 misfolding [cytoplasm] | several | - | - | -
KLMA 10689 GPI G6 M8 GNG G4 mature LDSV Arf1p Sec3p Sec5p Sec6p Sec8p Sec10p Sec15p Exo70p Exo84p Sec4p Chc1p Clc1p | H2O [cytoplasm] + GTP [cytoplasm] + KLMA 10689 GPI G6 M8 GNG G4 mature[Golgi] [Golgi] → H+ [cytoplasm] + phosphate [cytoplasm] + GDP [cytoplasm] + KLMA_10689_folding [cell envelope] | several | - | - | -
r_1567_2_complex_formation | KLMA_10689_folding [cell envelope] → r 1567 2 complex [cytoplasm] | several | - | - | -
r_1627_2_complex_formation | KLMA_10689_folding [cell envelope] → r 1627 2 complex [cytoplasm] | several | - | - | -
r_1645_2_complex_formation | KLMA_10689_folding [cell envelope] → r 1645 2 complex [cytoplasm] | several | - | - | -
r_1652_2_complex_formation | KLMA_10689_folding [cell envelope] → r 1652 2 complex [cytoplasm] | several | - | - | -
r_1656_2_complex_formation | KLMA_10689_folding [cell envelope] → r 1656 2 complex [cytoplasm] | several | - | - | -
r_1680_2_complex_formation | KLMA_10689_folding [cell envelope] → r 1680 2 complex [cytoplasm] | several | - | - | -
Importing KLMA_10692 into m | KLMA 10692 peptide [cytoplasm] → KLMA 10692 peptide [mitochondrion] | several | - | - | -
export KLMA_10692 subunit from m | KLMA 10692 subunit [mitochondrion] → KLMA 10692 subunit [cytoplasm] | several | - | - | -
Importing KLMA_10695 into m | KLMA 10695 peptide [cytoplasm] → KLMA 10695 peptide [mitochondrion] | several | - | - | -
export KLMA_10695 subunit from m | KLMA 10695 subunit [mitochondrion] → KLMA 10695 subunit [cytoplasm] | several | - | - | -
KLMA_10707 Signal peptidase | H2O [cytoplasm] + KLMA 10707 translocate 3 [cytoplasm] → KLMA_10707 [endoplasmic reticulum] + KLMA_10707_sp [endoplasmic reticulum] | several | - | - | -
KLMA_10707_OG_EROG_Pmt2p_Pmt5p_Pmt1p_Pmt6p_Pmt4p_Pmt3p_complex ER O-glycosylation | dolichyl D-mannosyl phosphate [endoplasmic reticulum] + KLMA_10707 [endoplasmic reticulum] → dolichyl phosphate[endoplasmic reticulum] + KLMA_10707_OG_M1 [endoplasmic reticulum] | several | - | - | -
KLMA_10707_export sp to cytosol | KLMA_10707_sp [endoplasmic reticulum] → KLMA 10707 sp [cytoplasm] | several | - | - | -
KLMA 10707 OG M1 ERADM sec Sbh1p Sss1p Ssh1p Cdc48p Ubx2p Ufd1p Npl4p complex | 8 Ubiquitin for Transfer [cytoplasm] + KLMA_10707_OG_M1_misf_G5 [endoplasmic reticulum] → 8 Ubiquitin [cytoplasm] + KLMA 10707 OG M1 misf G6 [cytoplasm] | several | - | - | -
KLMA 10707 OG M1 ERAD sec Dsk2p Rad23p Png1p Uba1p complex | KLMA 10707 OG M1 misf G6 [cytoplasm] → D-mannose [endoplasmic reticulum] + KLMA 10707 misfolding [cytoplasm] | several | - | - | -
KLMA 10707 OG M1 GOG G2 mature GLER COPI formation Arf1p Gea1p Gea2p Rer1p Erd2p Cop1p Sec26p Sec27p Sec21p Ret2p Sec28p Ret3p | 2 H2O [cytoplasm] + 2 GTP [cytoplasm] + KLMA 10707 OG M1 GOG G2 mature[Golgi] [Golgi] → 2 H+ [cytoplasm] + 2 phosphate [cytoplasm] + 2 GDP [cytoplasm] + KLMA 10707 OG M1 GOG G2 mature COPI G1 [cytoplasm] | several | - | - | -
KLMA 10707 OG M1 GOG G2 mature GLER COPI uncoating and fission Rer1p Ret2p Cop1p Sec27p Sec21p Bet1p | KLMA 10707 OG M1 GOG G2 mature COPI G1 [cytoplasm] → KLMA_10707_mature [endoplasmic reticulum] | several | - | - | -
KLMA_10710 Signal peptidase | H2O [cytoplasm] + KLMA 10710 translocate 3 [cytoplasm] → KLMA_10710 [endoplasmic reticulum] + KLMA_10710_sp [endoplasmic reticulum] | several | - | - | -
KLMA_10710_export sp to cytosol | KLMA_10710_sp [endoplasmic reticulum] → KLMA 10710 sp [cytoplasm] | several | - | - | -
KLMA 10710 M9 ERADM sec Sbh1p Sss1p Ssh1p Cdc48p Ubx2p Ufd1p Npl4p complex | 8 Ubiquitin for Transfer [cytoplasm] + KLMA_10710_M9_misf_G5 [endoplasmic reticulum] → 8 Ubiquitin [cytoplasm] + KLMA 10710 M9 misf G6 [cytoplasm] | several | - | - | -
KLMA 10710 M9 ERAD sec Dsk2p Rad23p Png1p Uba1p complex | KLMA 10710 M9 misf G6 [cytoplasm] → 10 N-acetyl-alpha-D-glucosamine 1-phosphate [cytoplasm] + 35 D-mannose [endoplasmic reticulum] + KLMA 10710 misfolding [cytoplasm] | several | - | - | -
KLMA 10710 M8 GNG G4 mature GLER COPI formation Arf1p Gea1p Gea2p Rer1p Erd2p Cop1p Sec26p Sec27p Sec21p Ret2p Sec28p Ret3p | 2 H2O [cytoplasm] + 2 GTP [cytoplasm] + KLMA 10710 M8 GNG G4 mature[Golgi] [Golgi] → 2 H+ [cytoplasm] + 2 phosphate [cytoplasm] + 2 GDP [cytoplasm] + KLMA 10710 M8 GNG G4 mature COPI G1 [cytoplasm] | several | - | - | -
KLMA 10710 M8 GNG G4 mature GLER COPI uncoating and fission Rer1p Ret2p Cop1p Sec27p Sec21p Bet1p | KLMA 10710 M8 GNG G4 mature COPI G1 [cytoplasm] → KLMA_10710_mature [endoplasmic reticulum] | several | - | - | -
Importing KLMA_10712 into m | KLMA 10712 peptide [cytoplasm] → KLMA 10712 peptide [mitochondrion] | several | - | - | -
export KLMA_10712 subunit from m | KLMA 10712 subunit [mitochondrion] → KLMA 10712 subunit [cytoplasm] | several | - | - | -
KLMA_10717 Signal peptidase | H2O [cytoplasm] + KLMA 10717 translocate 3 [cytoplasm] → KLMA_10717 [endoplasmic reticulum] + KLMA_10717_sp [endoplasmic reticulum] | several | - | - | -
KLMA_10717_export sp to cytosol | KLMA_10717_sp [endoplasmic reticulum] → KLMA 10717 sp [cytoplasm] | several | - | - | -
KLMA_10717_Survaliancecplx formation of misfoled protein_Yos9p_Hrd1p_Hrd3p | 8 Ubiquitin for Transfer [cytoplasm] + KLMA_10717_misf_G5 [endoplasmic reticulum] → 8 Ubiquitin [cytoplasm] + KLMA 10717 misf G6 [cytoplasm] | several | - | - | -
KLMA 10717 mature LDSV Arf1p Sec3p Sec5p Sec6p Sec8p Sec10p Sec15p Exo70p Exo84p Sec4p Chc1p Clc1p | H2O [cytoplasm] + GTP [cytoplasm] + KLMA 10717 mature[Golgi] [Golgi] → H+ [cytoplasm] + phosphate [cytoplasm] + GDP [cytoplasm] + KLMA_10717_folding [cell envelope] | several | - | - | -
r_0177_9_complex_formation | KLMA_10717_folding [cell envelope] → r 0177 9 complex [cytoplasm] | several | - | - | -
KLMA_10739 Signal peptidase | H2O [cytoplasm] + KLMA 10739 translocate 3 [cytoplasm] → KLMA_10739 [endoplasmic reticulum] + KLMA_10739_sp [endoplasmic reticulum] | several | - | - | -
KLMA_10739_export sp to cytosol | KLMA_10739_sp [endoplasmic reticulum] → KLMA 10739 sp [cytoplasm] | several | - | - | -
KLMA_10739_Survaliancecplx formation of misfoled protein_Yos9p_Hrd1p_Hrd3p | 8 Ubiquitin for Transfer [cytoplasm] + KLMA_10739_misf_G5 [endoplasmic reticulum] → 8 Ubiquitin [cytoplasm] + KLMA 10739 misf G6 [cytoplasm] | several | - | - | -
Importing KLMA_10741 into n | KLMA 10741 peptide [cytoplasm] → KLMA 10741 peptide [nucleus] | several | - | - | -
export KLMA_10741 subunit from n | KLMA 10741 subunit [nucleus] → KLMA 10741 subunit [cytoplasm] | several | - | - | -
KLMA_10762 Signal peptidase | H2O [cytoplasm] + KLMA 10762 translocate 3 [cytoplasm] → KLMA_10762 [endoplasmic reticulum] + KLMA_10762_sp [endoplasmic reticulum] | several | - | - | -
KLMA_10762_export sp to cytosol | KLMA_10762_sp [endoplasmic reticulum] → KLMA 10762 sp [cytoplasm] | several | - | - | -
KLMA_10762_M9_Survaliancecplx formation of misfoled protein_Yos9p_Hrd1p_Hrd3p | 8 Ubiquitin for Transfer [cytoplasm] + KLMA_10762_M9_misf_G5 [endoplasmic reticulum] → 8 Ubiquitin [cytoplasm] + KLMA 10762 M9 misf G6 [cytoplasm] | several | - | - | -
KLMA 10762 M9 ERAD sec Dsk2p Rad23p Png1p Uba1p complex | KLMA 10762 M9 misf G6 [cytoplasm] → 4 N-acetyl-alpha-D-glucosamine 1-phosphate [cytoplasm] + 14 D-mannose [endoplasmic reticulum] + KLMA 10762 misfolding [cytoplasm] | several | - | - | -
KLMA 10762 M8 GNG G4 mature LDSV Arf1p Sec3p Sec5p Sec6p Sec8p Sec10p Sec15p Exo70p Exo84p Sec4p Chc1p Clc1p | H2O [cytoplasm] + GTP [cytoplasm] + KLMA 10762 M8 GNG G4 mature[Golgi] [Golgi] → H+ [cytoplasm] + phosphate [cytoplasm] + GDP [cytoplasm] + KLMA_10762_folding [cell envelope] | several | - | - | -
r_0924_1_fwd_complex_formation | KLMA_10762_folding [cell envelope] → r 0924 1 fwd complex [cytoplasm] | several | - | - | -
r_0924_1_rvs_complex_formation | KLMA_10762_folding [cell envelope] → r 0924 1 rvs complex [cytoplasm] | several | - | - | -
Importing KLMA_10772 into n | KLMA 10772 peptide [cytoplasm] → KLMA 10772 peptide [nucleus] | several | - | - | -
export KLMA_10772 subunit from n | KLMA 10772 subunit [nucleus] → KLMA 10772 subunit [cytoplasm] | several | - | - | -
KLMA_10782 Signal peptidase | H2O [cytoplasm] + KLMA 10782 translocate 3 [cytoplasm] → KLMA_10782 [endoplasmic reticulum] + KLMA_10782_sp [endoplasmic reticulum] | several | - | - | -
KLMA_10782_OG_EROG_Pmt2p_Pmt5p_Pmt1p_Pmt6p_Pmt4p_Pmt3p_complex ER O-glycosylation | 2 dolichyl D-mannosyl phosphate [endoplasmic reticulum] + KLMA_10782 [endoplasmic reticulum] → 2 dolichyl phosphate[endoplasmic reticulum] + KLMA_10782_OG_M1 [endoplasmic reticulum] | several | - | - | -
KLMA_10782_export sp to cytosol | KLMA_10782_sp [endoplasmic reticulum] → KLMA 10782 sp [cytoplasm] | several | - | - | -
KLMA_10782_OG_M1_Survaliancecplx formation of misfoled protein_Yos9p_Hrd1p_Hrd3p | 8 Ubiquitin for Transfer [cytoplasm] + KLMA_10782_OG_M1_misf_G5 [endoplasmic reticulum] → 8 Ubiquitin [cytoplasm] + KLMA 10782 OG M1 misf G6 [cytoplasm] | several | - | - | -
KLMA 10782 OG M1 ERAD sec Dsk2p Rad23p Png1p Uba1p complex | KLMA 10782 OG M1 misf G6 [cytoplasm] → 2 D-mannose [endoplasmic reticulum] + KLMA 10782 misfolding [cytoplasm] | several | - | - | -
KLMA 10782 OG M1 GOG G2 mature LDSV Arf1p Sec3p Sec5p Sec6p Sec8p Sec10p Sec15p Exo70p Exo84p Sec4p Chc1p Clc1p | H2O [cytoplasm] + GTP [cytoplasm] + KLMA 10782 OG M1 GOG G2 mature[Golgi] [Golgi] → H+ [cytoplasm] + phosphate [cytoplasm] + GDP [cytoplasm] + KLMA_10782_folding [cell envelope] | several | - | - | -
r_0394_complex_formation | KLMA_10782_folding [cell envelope] → r 0394 complex [cytoplasm] | several | - | - | -
r_0403_complex_formation | KLMA_10782_folding [cell envelope] → r 0403 complex [cytoplasm] | several | - | - | -
r_0409_complex_formation | KLMA_10782_folding [cell envelope] → r 0409 complex [cytoplasm] | several | - | - | -
KLMA_10787_Post_translation_PSTA_sec_BIP_NEFS_complex | 12 ATP [cytoplasm] + 12 H2O [cytoplasm] + KLMA 10787 translocate 3 [cytoplasm] → 12 H+ [cytoplasm] + 12 ADP [cytoplasm] + 12 phosphate [cytoplasm] + KLMA_10787 [endoplasmic reticulum] | several | - | - | -
KLMA_10787_DSB_OG_M1_M9_Survaliancecplx formation of misfoled protein_Yos9p_Hrd1p_Hrd3p | 8 Ubiquitin for Transfer [cytoplasm] + KLMA_10787_DSB_OG_M1_M9_misf_G5 [endoplasmic reticulum] → 8 Ubiquitin [cytoplasm] + KLMA 10787 DSB OG M1 M9 misf G6 [cytoplasm] | several | - | - | -
KLMA 10787 DSB OG M1 M9 ERAD sec Dsk2p Rad23p Png1p Uba1p complex | KLMA 10787 DSB OG M1 M9 misf G6 [cytoplasm] → 8 N-acetyl-alpha-D-glucosamine 1-phosphate [cytoplasm] + 30 D-mannose [endoplasmic reticulum] + KLMA 10787 misfolding [cytoplasm] | several | - | - | -
KLMA 10787 DSB OG M1 M8 GNG G4 GOG G2 mature transportFromGolgiToOthercompartment | KLMA 10787 DSB OG M1 M8 GNG G4 GOG G2 mature[Golgi] [Golgi] → KLMA 10787 folding [cytoplasm] | several | - | - | -
r_0560_complex_formation | KLMA 20243 folding [mitochondrion] + KLMA 10787 folding [cytoplasm] → r 0560 complex [cytoplasm] | several | - | - | -
KLMA_10788 Signal peptidase | H2O [cytoplasm] + KLMA 10788 translocate 3 [cytoplasm] → KLMA_10788 [endoplasmic reticulum] + KLMA_10788_sp [endoplasmic reticulum] | several | - | - | -
KLMA_10788_export sp to cytosol | KLMA_10788_sp [endoplasmic reticulum] → KLMA 10788 sp [cytoplasm] | several | - | - | -
KLMA_10788_Survaliancecplx formation of misfoled protein_Yos9p_Hrd1p_Hrd3p | 8 Ubiquitin for Transfer [cytoplasm] + KLMA_10788_misf_G5 [endoplasmic reticulum] → 8 Ubiquitin [cytoplasm] + KLMA 10788 misf G6 [cytoplasm] | several | - | - | -
KLMA 10788 mature LDSV Arf1p Sec3p Sec5p Sec6p Sec8p Sec10p Sec15p Exo70p Exo84p Sec4p Chc1p Clc1p | H2O [cytoplasm] + GTP [cytoplasm] + KLMA 10788 mature[Golgi] [Golgi] → H+ [cytoplasm] + phosphate [cytoplasm] + GDP [cytoplasm] + KLMA_10788_folding [cell envelope] | several | - | - | -
r_1709_complex_formation | KLMA_10788_folding [cell envelope] → r 1709 complex [cytoplasm] | several | - | - | -
KLMA_10789_Post_translation_PSTA_sec_BIP_NEFS_complex | 15 ATP [cytoplasm] + 15 H2O [cytoplasm] + KLMA 10789 translocate 3 [cytoplasm] → 15 H+ [cytoplasm] + 15 ADP [cytoplasm] + 15 phosphate [cytoplasm] + KLMA_10789 [endoplasmic reticulum] | several | - | - | -
KLMA_10789_Survaliancecplx formation of misfoled protein_Yos9p_Hrd1p_Hrd3p | 8 Ubiquitin for Transfer [cytoplasm] + KLMA_10789_misf_G5 [endoplasmic reticulum] → 8 Ubiquitin [cytoplasm] + KLMA 10789 misf G6 [cytoplasm] | several | - | - | -
KLMA 10789 mature LDSV Arf1p Sec3p Sec5p Sec6p Sec8p Sec10p Sec15p Exo70p Exo84p Sec4p Chc1p Clc1p | H2O [cytoplasm] + GTP [cytoplasm] + KLMA 10789 mature[Golgi] [Golgi] → H+ [cytoplasm] + phosphate [cytoplasm] + GDP [cytoplasm] + KLMA_10789_folding [cell envelope] | several | - | - | -
r_1415_6_fwd_complex_formation | KLMA_10789_folding [cell envelope] → r 1415 6 fwd complex [cytoplasm] | several | - | - | -
r_1415_6_rvs_complex_formation | KLMA_10789_folding [cell envelope] → r 1415 6 rvs complex [cytoplasm] | several | - | - | -
r_1425_3_fwd_complex_formation | KLMA_10789_folding [cell envelope] → r 1425 3 fwd complex [cytoplasm] | several | - | - | -
r_1425_3_rvs_complex_formation | KLMA_10789_folding [cell envelope] → r 1425 3 rvs complex [cytoplasm] | several | - | - | -
r_1435_6_fwd_complex_formation | KLMA_10789_folding [cell envelope] → r 1435 6 fwd complex [cytoplasm] | several | - | - | -
r_1435_6_rvs_complex_formation | KLMA_10789_folding [cell envelope] → r 1435 6 rvs complex [cytoplasm] | several | - | - | -
r_1436_6_fwd_complex_formation | KLMA_10789_folding [cell envelope] → r 1436 6 fwd complex [cytoplasm] | several | - | - | -
r_1436_6_rvs_complex_formation | KLMA_10789_folding [cell envelope] → r 1436 6 rvs complex [cytoplasm] | several | - | - | -
r_1441_6_fwd_complex_formation | KLMA_10789_folding [cell envelope] → r 1441 6 fwd complex [cytoplasm] | several | - | - | -
r_1441_6_rvs_complex_formation | KLMA_10789_folding [cell envelope] → r 1441 6 rvs complex [cytoplasm] | several | - | - | -
r_1451_4_fwd_complex_formation | KLMA_10789_folding [cell envelope] → r 1451 4 fwd complex [cytoplasm] | several | - | - | -
r_1451_4_rvs_complex_formation | KLMA_10789_folding [cell envelope] → r 1451 4 rvs complex [cytoplasm] | several | - | - | -
r_1452_3_fwd_complex_formation | KLMA_10789_folding [cell envelope] → r 1452 3 fwd complex [cytoplasm] | several | - | - | -
r_1452_3_rvs_complex_formation | KLMA_10789_folding [cell envelope] → r 1452 3 rvs complex [cytoplasm] | several | - | - | -
r_1453_4_fwd_complex_formation | KLMA_10789_folding [cell envelope] → r 1453 4 fwd complex [cytoplasm] | several | - | - | -
r_1453_4_rvs_complex_formation | KLMA_10789_folding [cell envelope] → r 1453 4 rvs complex [cytoplasm] | several | - | - | -
r_1454_2_fwd_complex_formation | KLMA_10789_folding [cell envelope] → r 1454 2 fwd complex [cytoplasm] | several | - | - | -
r_1454_2_rvs_complex_formation | KLMA_10789_folding [cell envelope] → r 1454 2 rvs complex [cytoplasm] | several | - | - | -
r_1455_3_fwd_complex_formation | KLMA_10789_folding [cell envelope] → r 1455 3 fwd complex [cytoplasm] | several | - | - | -
r_1455_3_rvs_complex_formation | KLMA_10789_folding [cell envelope] → r 1455 3 rvs complex [cytoplasm] | several | - | - | -
r_1456_2_fwd_complex_formation | KLMA_10789_folding [cell envelope] → r 1456 2 fwd complex [cytoplasm] | several | - | - | -
r_1456_2_rvs_complex_formation | KLMA_10789_folding [cell envelope] → r 1456 2 rvs complex [cytoplasm] | several | - | - | -
r_1457_3_fwd_complex_formation | KLMA_10789_folding [cell envelope] → r 1457 3 fwd complex [cytoplasm] | several | - | - | -
r_1457_3_rvs_complex_formation | KLMA_10789_folding [cell envelope] → r 1457 3 rvs complex [cytoplasm] | several | - | - | -
r_1458_4_fwd_complex_formation | KLMA_10789_folding [cell envelope] → r 1458 4 fwd complex [cytoplasm] | several | - | - | -
r_1458_4_rvs_complex_formation | KLMA_10789_folding [cell envelope] → r 1458 4 rvs complex [cytoplasm] | several | - | - | -
r_1459_6_fwd_complex_formation | KLMA_10789_folding [cell envelope] → r 1459 6 fwd complex [cytoplasm] | several | - | - | -
r_1459_6_rvs_complex_formation | KLMA_10789_folding [cell envelope] → r 1459 6 rvs complex [cytoplasm] | several | - | - | -
r_1460_7_fwd_complex_formation | KLMA_10789_folding [cell envelope] → r 1460 7 fwd complex [cytoplasm] | several | - | - | -
r_1460_7_rvs_complex_formation | KLMA_10789_folding [cell envelope] → r 1460 7 rvs complex [cytoplasm] | several | - | - | -
r_1461_2_fwd_complex_formation | KLMA_10789_folding [cell envelope] → r 1461 2 fwd complex [cytoplasm] | several | - | - | -
r_1461_2_rvs_complex_formation | KLMA_10789_folding [cell envelope] → r 1461 2 rvs complex [cytoplasm] | several | - | - | -
r_1464_5_fwd_complex_formation | KLMA_10789_folding [cell envelope] → r 1464 5 fwd complex [cytoplasm] | several | - | - | -
r_1464_5_rvs_complex_formation | KLMA_10789_folding [cell envelope] → r 1464 5 rvs complex [cytoplasm] | several | - | - | -
r_1465_4_fwd_complex_formation | KLMA_10789_folding [cell envelope] → r 1465 4 fwd complex [cytoplasm] | several | - | - | -
r_1465_4_rvs_complex_formation | KLMA_10789_folding [cell envelope] → r 1465 4 rvs complex [cytoplasm] | several | - | - | -
r_1467_3_fwd_complex_formation | KLMA_10789_folding [cell envelope] → r 1467 3 fwd complex [cytoplasm] | several | - | - | -
r_1467_3_rvs_complex_formation | KLMA_10789_folding [cell envelope] → r 1467 3 rvs complex [cytoplasm] | several | - | - | -
r_1468_4_fwd_complex_formation | KLMA_10789_folding [cell envelope] → r 1468 4 fwd complex [cytoplasm] | several | - | - | -
r_1468_4_rvs_complex_formation | KLMA_10789_folding [cell envelope] → r 1468 4 rvs complex [cytoplasm] | several | - | - | -
r_1469_4_fwd_complex_formation | KLMA_10789_folding [cell envelope] → r 1469 4 fwd complex [cytoplasm] | several | - | - | -
r_1469_4_rvs_complex_formation | KLMA_10789_folding [cell envelope] → r 1469 4 rvs complex [cytoplasm] | several | - | - | -
r_1471_6_fwd_complex_formation | KLMA_10789_folding [cell envelope] → r 1471 6 fwd complex [cytoplasm] | several | - | - | -
r_1471_6_rvs_complex_formation | KLMA_10789_folding [cell envelope] → r 1471 6 rvs complex [cytoplasm] | several | - | - | -
r_1472_6_fwd_complex_formation | KLMA_10789_folding [cell envelope] → r 1472 6 fwd complex [cytoplasm] | several | - | - | -
r_1472_6_rvs_complex_formation | KLMA_10789_folding [cell envelope] → r 1472 6 rvs complex [cytoplasm] | several | - | - | -
r_1473_4_fwd_complex_formation | KLMA_10789_folding [cell envelope] → r 1473 4 fwd complex [cytoplasm] | several | - | - | -
r_1473_4_rvs_complex_formation | KLMA_10789_folding [cell envelope] → r 1473 4 rvs complex [cytoplasm] | several | - | - | -
r_1474_4_fwd_complex_formation | KLMA_10789_folding [cell envelope] → r 1474 4 fwd complex [cytoplasm] | several | - | - | -
r_1474_4_rvs_complex_formation | KLMA_10789_folding [cell envelope] → r 1474 4 rvs complex [cytoplasm] | several | - | - | -
Importing KLMA_10794 into mm | KLMA 10794 peptide [cytoplasm] → KLMA_10794_peptide [mitochondrial membrane] | several | - | - | -
export KLMA_10794 subunit from mm | KLMA_10794_subunit [mitochondrial membrane] → KLMA 10794 subunit [cytoplasm] | several | - | - | -
Importing KLMA_10797 into m | KLMA 10797 peptide [cytoplasm] → KLMA 10797 peptide [mitochondrion] | several | - | - | -
export KLMA_10797 subunit from m | KLMA 10797 subunit [mitochondrion] → KLMA 10797 subunit [cytoplasm] | several | - | - | -
Importing KLMA_10804 into m | KLMA 10804 peptide [cytoplasm] → KLMA 10804 peptide [mitochondrion] | several | - | - | -
export KLMA_10804 subunit from m | KLMA 10804 subunit [mitochondrion] → KLMA 10804 subunit [cytoplasm] | several | - | - | -
Importing KLMA_10807 into m | KLMA 10807 peptide [cytoplasm] → KLMA 10807 peptide [mitochondrion] | several | - | - | -
export KLMA_10807 subunit from m | KLMA 10807 subunit [mitochondrion] → KLMA 10807 subunit [cytoplasm] | several | - | - | -
KLMA_10811 Signal peptidase | H2O [cytoplasm] + KLMA 10811 translocate 3 [cytoplasm] → KLMA_10811 [endoplasmic reticulum] + KLMA_10811_sp [endoplasmic reticulum] | several | - | - | -
KLMA_10811_export sp to cytosol | KLMA_10811_sp [endoplasmic reticulum] → KLMA 10811 sp [cytoplasm] | several | - | - | -
KLMA 10811 M9 ERADM sec Sbh1p Sss1p Ssh1p Cdc48p Ubx2p Ufd1p Npl4p complex | 8 Ubiquitin for Transfer [cytoplasm] + KLMA_10811_M9_misf_G5 [endoplasmic reticulum] → 8 Ubiquitin [cytoplasm] + KLMA 10811 M9 misf G6 [cytoplasm] | several | - | - | -
KLMA 10811 M9 ERAD sec Dsk2p Rad23p Png1p Uba1p complex | KLMA 10811 M9 misf G6 [cytoplasm] → 6 N-acetyl-alpha-D-glucosamine 1-phosphate [cytoplasm] + 21 D-mannose [endoplasmic reticulum] + KLMA 10811 misfolding [cytoplasm] | several | - | - | -
KLMA 10811 M8 GNG G4 mature GLER COPI formation Arf1p Gea1p Gea2p Rer1p Erd2p Cop1p Sec26p Sec27p Sec21p Ret2p Sec28p Ret3p | 2 H2O [cytoplasm] + 2 GTP [cytoplasm] + KLMA 10811 M8 GNG G4 mature[Golgi] [Golgi] → 2 H+ [cytoplasm] + 2 phosphate [cytoplasm] + 2 GDP [cytoplasm] + KLMA 10811 M8 GNG G4 mature COPI G1 [cytoplasm] | several | - | - | -
KLMA 10811 M8 GNG G4 mature GLER COPI uncoating and fission Rer1p Ret2p Cop1p Sec27p Sec21p Bet1p | KLMA 10811 M8 GNG G4 mature COPI G1 [cytoplasm] → KLMA_10811_mature [endoplasmic reticulum] | several | - | - | -
KLMA_10831 Signal peptidase | H2O [cytoplasm] + KLMA 10831 translocate 3 [cytoplasm] → KLMA_10831 [endoplasmic reticulum] + KLMA_10831_sp [endoplasmic reticulum] | several | - | - | -
KLMA_10831_export sp to cytosol | KLMA_10831_sp [endoplasmic reticulum] → KLMA 10831 sp [cytoplasm] | several | - | - | -
KLMA_10831_M9_Survaliancecplx formation of misfoled protein_Yos9p_Hrd1p_Hrd3p | 8 Ubiquitin for Transfer [cytoplasm] + KLMA_10831_M9_misf_G5 [endoplasmic reticulum] → 8 Ubiquitin [cytoplasm] + KLMA 10831 M9 misf G6 [cytoplasm] | several | - | - | -
KLMA 10831 M9 ERAD sec Dsk2p Rad23p Png1p Uba1p complex | KLMA 10831 M9 misf G6 [cytoplasm] → 10 N-acetyl-alpha-D-glucosamine 1-phosphate [cytoplasm] + 35 D-mannose [endoplasmic reticulum] + KLMA 10831 misfolding [cytoplasm] | several | - | - | -
KLMA 10831 M8 GNG G4 mature LDSV Arf1p Sec3p Sec5p Sec6p Sec8p Sec10p Sec15p Exo70p Exo84p Sec4p Chc1p Clc1p | H2O [cytoplasm] + GTP [cytoplasm] + KLMA 10831 M8 GNG G4 mature[Golgi] [Golgi] → H+ [cytoplasm] + phosphate [cytoplasm] + GDP [cytoplasm] + KLMA_10831_folding [cell envelope] | several | - | - | -
r_1310_12_fwd_complex_formation | KLMA_10831_folding [cell envelope] → r 1310 12 fwd complex [cytoplasm] | several | - | - | -
r_1310_12_rvs_complex_formation | KLMA_10831_folding [cell envelope] → r 1310 12 rvs complex [cytoplasm] | several | - | - | -
r_1360_12_fwd_complex_formation | KLMA_10831_folding [cell envelope] → r 1360 12 fwd complex [cytoplasm] | several | - | - | -
r_1360_12_rvs_complex_formation | KLMA_10831_folding [cell envelope] → r 1360 12 rvs complex [cytoplasm] | several | - | - | -
r_1478_26_fwd_complex_formation | KLMA_10831_folding [cell envelope] → r 1478 26 fwd complex [cytoplasm] | several | - | - | -
r_1478_26_rvs_complex_formation | KLMA_10831_folding [cell envelope] → r 1478 26 rvs complex [cytoplasm] | several | - | - | -